(5R)-carbapenem carboxylate biosynthesis in an organism or community that the file does not name
Subsystem of metacyc_16_0_correct_with_REVERSE (sthiele/pyasp), a genome-scale metabolic model of an organism or community that the file does not name. It holds 5 reactions.
The model file names no subsystems; reactions are grouped by the subsystem or pathway that their identifiers have in BiGG, VMH, KEGG or MetaCyc, so a group may be only a fragment of its pathway.

1. RXN-8947
   H+: H + (S)-1-pyrroline-5-carboxylate: C5H6NO2 + malonyl-CoA: C24H33N7O19P3S + H2O: H2O => (2S,5S)-carboxymethylproline: C7H10NO4 + coenzyme A: C21H32N7O16P3S + CO2: CO2  (CCO-CYTOSOL)

2. (2S,5S)-5-carboxymethylproline cyclo-ligase (AMP-forming) (RXN-8948)
   (2S,5S)-carboxymethylproline: C7H10NO4 + ATP: C10H12N5O13P3 => H+: H + (3S,5S)-carbapenam: C7H8NO3 + AMP: C10H12N5O7P + diphosphate: HO7P2  (CCO-CYTOSOL)

3. (3S,5S)-carbapenam-3-carboxylate,2-oxoglutarate:oxygen oxidoreductase (dehydrating) (RXN-8949)
   (3S,5S)-carbapenam: C7H8NO3 + 2-oxoglutarate: C5H4O5 + oxygen: O2 => (5R)-carbapenem: C7H6NO3 + succinate: C4H4O4 + CO2: CO2 + H2O: H2O  (CCO-CYTOSOL)

4. RXN-8950
   (3S,5S)-carbapenam: C7H8NO3 => (3S,5R)-carbapenam: C7H8NO3  (CCO-CYTOSOL)

5. RXN-8952
   (3S,5R)-carbapenam: C7H8NO3 => 2 H+: H + (5R)-carbapenem: C7H6NO3  (CCO-CYTOSOL)